superpathway of pyrimidine deoxyribonucleotides de novo biosynthesis (E. coli) in Limosilactobacillus reuteri
Subsystem of Lreu_ra_me (Lactobacillus_reuteri_MM41A_GEM), a genome-scale metabolic model of Limosilactobacillus reuteri. It holds 5 reactions and 4 genes.

1. dUDP kinase
   ATP + dUDP -> ADP + dUTP  (unknownCompartment1)
   Genes: MBLCLPDI_00219

2. dCDP kinase
   ATP + dCDP -> ADP + dCTP  (unknownCompartment1)
   Genes: MBLCLPDI_00219 or MBLCLPDI_01614

3. dTMP synthase;thymidylate synthase;5,10-methylenetetrahydrofolate:dUMP C-methyltransferase
   dUMP + (-)CH2H4folate -> DIHYDROFOLATE-GLU-N + dTMP  (unknownCompartment1)
   Genes: MBLCLPDI_00857

4. thymidylate kinase;dTMP kinase
   ATP + dTMP -> ADP + dTDP  (unknownCompartment1)
   Genes: MBLCLPDI_00359

5. dTDP kinase
   ATP + dTDP -> ADP + dTTP  (unknownCompartment1)
   Genes: MBLCLPDI_00219 or MBLCLPDI_01614